One subsystem of 699034.5 (emmamglass/PATHGENN), a genome-scale metabolic model of Clostridioides difficile BI1: 33 reactions and 71 genes.
The model file names no subsystems; reactions are grouped by the subsystem or pathway that their identifiers have in BiGG, VMH, KEGG or MetaCyc, so a group may be only a fragment of its pathway.
The model names genes by KEGG entries, such as cdc:CD196_2027. These are probably homologs, not this organism's own genes.

1. (S)-Lactate:NAD+ oxidoreductase, EC 1.1.1.27
   L-Lactate + NAD <=> Pyruvate + NADH + H+  (cytosol)
   Genes: cdc:CD196_2027

2. pyruvate synthase, EC 1.2.7.-, 1.2.7.1
   CoA + Pyruvate + 2 Oxidizedferredoxin <=> Acetyl-CoA + CO2 + H+ + 2 Reducedferredoxin  (cytosol)
   Genes: pdc:CDIF630_02670 or cdf:CD630_21980 or pdc:CDIF630_02671 or pfu:PF1771 or pdc:CDIF630_02431 or cdf:CD630_01170 or cdf:CD630_01160 or cdf:CD630_26820

3. DIHYDLIPACETRANS-RXN, EC 2.3.1.12
   Acetyl-CoA + Dihydrolipoamide <=> S-Acetyldihydrolipoamide + CoA  (cytosol)
   Genes: cdc:CD196_0039

4. 2-(alpha-Hydroxyethyl)thiamine diphosphate:lipoamide, EC 1.2.4.1
   Lipoamide + 2-Hydroxyethyl-ThPP <=> TPP + S-Acetyldihydrolipoamide  (cytosol)
   Genes: lgo:JCM16774_1759 or lhf:JCM16775_0837

5. pyruvate dehydrogenase E1 component alpha subunit, EC 1.2.4.1, 2.2.1.6, 4.1.1.1
   Pyruvate + TPP + H+ => 2-Hydroxyethyl-ThPP + CO2  (cytosol)
   Genes: lgo:JCM16774_1759 or cdc:CD196_1437 or lhf:JCM16775_0837

6. Acetate--Coa Ligase (Adp-Forming), EC 6.2.1.13
   ATP + CoA + Acetate <=> ADP + Phosphate + Acetyl-CoA  (cytosol)
   Genes: tgg:A3K92_07265

7. ATP:pyruvate 2-O-phosphotransferase, EC 2.7.1.40
   ADP + Phosphoenolpyruvate + H+ <=> ATP + Pyruvate  (cytosol)
   Genes: cdc:CD196_3170

8. ATP:alpha-D-glucose 6-phosphotransferase, EC 2.7.1.1, 2.7.1.2
   ALPHA-D-GLUCOSE + ATP <=> 6-O-phosphonato-alpha-D-glucopyranose + ADP + H+  (cytosol)
   Genes: cdc:CD196_2305 or bce:BC0441 or pnr:AT302_01195 or muc:MuYL_2353 or masw:AM586_23275 or mfla:GO485_10425 or upv:EJN92_03410 or myl:C3E77_01360 or aqt:FN924_15425 or plw:D5F53_09795

9. Protein-N(pai)-phosphohistidine:sugar N(pai)-phosphotransferase, EC 2.7.1.69
   Protein N-pros-phosphohistidine + ALPHA-D-GLUCOSE <=> Protein histidine + 6-O-phosphonato-alpha-D-glucopyranose  (cytosol)
   Genes: cdc:CD196_2815 or cdc:CD196_1199 or cdc:CD196_2845 or cdf:CD630_25100 or cdc:CD196_2894 or cdc:CD196_2357 or cdf:CD630_26670 or cdf:CD630_30300 or vta:B1055

10. Protein-N(pai)-phosphohistidine:sugar N(pai)-phosphotransferase, EC 2.7.1.69
   Salicin + Protein N-pros-phosphohistidine <=> Salicin-6P + Protein histidine  (cytosol)
   Genes: cdc:CD196_2815 or cdc:CD196_2845 or cdc:CD196_2894 or cdc:CD196_2357 or sod:Sant_P0089

11. Salicin 6-phosphate glucohydrolase, EC 3.2.1.86
   Salicin-6P + H2O <=> Saligenin + beta-D-Glucose 6-phosphate  (cytosol)
   Genes: cdc:CD196_2871 or cdc:CD196_0767 or cdc:CD196_2907 or cdc:CD196_2887 or cdc:CD196_2921 or cdc:CD196_2731 or cdc:CD196_0374 or cdc:CD196_2927

12. Glucokinase, EC 2.7.1.1, 2.7.1.2
   beta-D-Glucose + ATP <=> beta-D-Glucose 6-phosphate + ADP + H+  (cytosol)
   Genes: cdc:CD196_2305 or bce:BC0441 or pnr:AT302_01195 or muc:MuYL_2353 or masw:AM586_23275 or mfla:GO485_10425 or upv:EJN92_03410 or myl:C3E77_01360 or aqt:FN924_15425 or plw:D5F53_09795

13. Arbutin 6-phosphate glucohydrolase, EC 3.2.1.86
   Arbutin-6P + H2O <=> Quinol + beta-D-Glucose 6-phosphate  (cytosol)
   Genes: cdc:CD196_2871 or cdc:CD196_0767 or cdc:CD196_2907 or cdc:CD196_2887 or cdc:CD196_2921 or cdc:CD196_2731 or cdc:CD196_0374 or cdc:CD196_2927

14. Glucose-6-Phosphate Isomerase, EC 5.1.3.15, 5.3.1.9
   D-glucose-6-phosphate <=> beta-D-Glucose 6-phosphate  (cytosol)
   Genes: cdf:CD630_32850

15. Glucose-6-Phosphate Isomerase, EC 5.3.1.9
   beta-D-Glucose 6-phosphate <=> D-fructose-6-phosphate  (cytosol)
   Genes: cdf:CD630_32850

16. Protein-N(pai)-phosphohistidine:sugar N(pai)-phosphotransferase, EC 2.7.1.69
   Ursin + Protein N-pros-phosphohistidine <=> Arbutin-6P + Protein histidine  (cytosol)
   Genes: cdc:CD196_2815 or cdc:CD196_2845 or cdc:CD196_2894 or cdc:CD196_2357 or sod:Sant_P0089

17. RXN-6182, EC 5.3.1.9
   6-O-phosphonato-alpha-D-glucopyranose <=> 6-O-phosphonato-beta-D-fructofuranose  (cytosol)
   Genes: cdf:CD630_32850

18. 6-phosphofructokinase, EC 2.7.1.11
   ATP + 6-O-phosphonato-beta-D-fructofuranose <=> ADP + H+ + 1,6-di-O-phosphonato-beta-D-fructofuranose  (cytosol)
   Genes: cdf:CD630_31100 or pdc:CDIF630_03359 or cdf:CD630_33950

19. 1,6-Diphosphofructose aldolase, EC 4.1.2.13
   1,6-di-O-phosphonato-beta-D-fructofuranose <=> Glycerone-phosphate + Glyceraldehyde3-phosphate  (cytosol)
   Genes: cdc:CD196_2932 or cdc:CD196_0388

20. Triosephosphate Isomerase, EC 5.3.1.1
   Glyceraldehyde3-phosphate <=> Glycerone-phosphate  (cytosol)
   Genes: cdc:CD196_2982

21. 3-phosphoglyceraldehyde dehydrogenase, EC 1.2.1.12, 1.2.1.59
   NAD + Phosphate + Glyceraldehyde3-phosphate <=> 1,3-Bisphospho-D-glycerate + NADH + H+  (cytosol)
   Genes: cdc:CD196_1687 or cdf:CD630_31740

22. 3-PGK, EC 2.7.2.3
   ATP + 3-Phosphoglycerate <=> ADP + 1,3-Bisphospho-D-glycerate  (cytosol)
   Genes: cdc:CD196_2983 or dsd:GD606_04755

23. D-glyceraldehyde 3-phosphate:NADP+ oxidoreductase, EC 1.2.1.9
   H2O + NADP + Glyceraldehyde3-phosphate <=> NADPH + 2 H+ + 3-Phosphoglycerate  (cytosol)
   Genes: cdc:CD196_0524

24. 2-Phospho-D-glycerate 2,3-phosphomutase, EC 5.4.2.1, 5.4.2.11, 5.4.2.12
   3-Phosphoglycerate <=> 2-Phospho-D-glycerate  (cytosol)
   Genes: cdc:CD196_2981

25. 14-3-2-protein, EC 4.2.1.11
   2-Phospho-D-glycerate <=> H2O + Phosphoenolpyruvate  (cytosol)
   Genes: cdc:CD196_2979

26. Gtp:Oxaloacetate Carboxy-Lyase (Adding Gtp;Phosphoenolpyruvate-Forming), EC 4.1.1.32
   Oxaloacetate + GTP <=> CO2 + GDP + Phosphoenolpyruvate  (cytosol)
   Genes: tbm:BK010_04020

27. D-fructose 1,6-diphosphatase, EC 3.1.3.11
   H2O + 1,6-di-O-phosphonato-beta-D-fructofuranose <=> Phosphate + 6-O-phosphonato-beta-D-fructofuranose  (cytosol)
   Genes: cdc:CD196_1051

28. ALCOHOL-DEHYDROG-RXN, EC 1.1.1.1, 1.1.1.71
   Ethanol + NAD <=> Acetaldehyde + NADH + H+  (cytosol)
   Genes: pdc:CDIF630_03291 or toc:Toce_0214 or pfu:PF0075 or cdc:CD196_2753 or cdc:CD196_0353

29. Aldehyde Dehydrogenase, Putative (Aldh), EC 1.2.1.3, 1.2.1.5
   H2O + NAD + Acetaldehyde <=> Acetate + NADH + 2 H+  (cytosol)
   Genes: cdc:CD196_2070

30. Phosphoglucomutase, EC 5.4.2.2, 5.4.2.5
   Glucose-1-phosphate <=> D-glucose-6-phosphate  (cytosol)
   Genes: cdc:CD196_1499 or cdc:CD196_2621 or salx:SALLE_v1c03860

31. Enzyme N6-(Dihydrolipoyl)Lysine:Nad+ Oxidoreductase; Dihydrolipoyl Dehydrogenase, EC 1.8.1.4
   Dihydrolipoamide-E + NAD <=> Enzyme N6-(lipoyl)lysine + NADH + H+  (cytosol)
   Genes: cdc:CD196_0669 or cdc:CD196_0040

32. Aldose 1-epimerase, EC 5.1.3.3
   D-Glucose <=> beta-D-Glucose  (cytosol)
   Genes: synp:Syn7502_02178

33. Itp:Oxaloacetate Carboxy-Lyase (Adding Itp; Phosphoenolpyruvate-Forming), EC 4.1.1.32
   Oxaloacetate + ITP => CO2 + Phosphoenolpyruvate + IDP  (cytosol)
   Genes: tbm:BK010_04020

Subsystem: Glycolysis / Gluconeogenesis